The Consensus Genome-Scale Metabolic Model of Yeast (hongzhonglu/digital_cell_course): Transport [c, p]
Organism: Saccharomyces cerevisiae S288C
30 reactions and 2 genes.

- ADP [peroxisome] + ATP [cytoplasm] + H+ [peroxisome] => ADP [cytoplasm] + ATP [peroxisome] + H+ [cytoplasm]. ADP/ATP transporter, encoded by ANT1 [YPR128C].
- AMP [peroxisome] + ATP [cytoplasm] + H+ [peroxisome] => AMP [cytoplasm] + ATP [peroxisome] + H+ [cytoplasm]. AMP/ATP transporter, encoded by ANT1 [YPR128C].
- 4-hydroxy-2-oxoglutarate [cytoplasm] <=> 4-hydroxy-2-oxoglutarate [peroxisome]. 4-hydroxy-2-oxoglutarate transport, no gene assigned.
- O-acetylcarnitine [peroxisome] => O-acetylcarnitine [cytoplasm]. acetylcarnitine transport, no gene assigned.
- 2-oxoglutarate [cytoplasm] <=> 2-oxoglutarate [peroxisome]. AKG transporter, peroxisome, no gene assigned.
- L-aspartate [cytoplasm] + L-glutamate [peroxisome] <=> L-aspartate [peroxisome] + L-glutamate [cytoplasm]. aspartate-glutamate transporter, no gene assigned.
- (R)-carnitine [cytoplasm] => (R)-carnitine [peroxisome]. carnitine transport, no gene assigned.
- (R)-carnitine [cytoplasm] + O-acetylcarnitine [peroxisome] => (R)-carnitine [peroxisome] + O-acetylcarnitine [cytoplasm]. carnitine-acetylcarnitine carrier, no gene assigned.
- CO2 [cytoplasm] <=> CO2 [peroxisome]. CO2 transport, no gene assigned.
- CoA [peroxisome] <=> CoA [cytoplasm]. coenzyme A transport, no gene assigned.
- diphosphate [cytoplasm] <=> diphosphate [peroxisome]. diphosphate transport, no gene assigned.
- decanoate [cytoplasm] <=> decanoate [peroxisome]. fatty acid transport, encoded by FAT1 [YBR041W].
- palmitoleate [cytoplasm] <=> palmitoleate [peroxisome]. fatty acid transport, encoded by FAT1 [YBR041W].
- octanoate [cytoplasm] <=> octanoate [peroxisome]. fatty acid transport, no gene assigned.
- glyoxylate [cytoplasm] <=> glyoxylate [peroxisome]. glyoxylate transport, no gene assigned.
- H+ [cytoplasm] <=> H+ [peroxisome]. H+ diffusion, no gene assigned.
- erythro-4-hydroxy-L-glutamic acid [cytoplasm] <=> erythro-4-hydroxy-L-glutamic acid [peroxisome]. L-erythro-4-hydroxyglutamate transport, no gene assigned.
- NMN [cytoplasm] <=> NMN [peroxisome]. NMN transport, no gene assigned.
- oxygen [cytoplasm] <=> oxygen [peroxisome]. O2 transport, no gene assigned.
- TRX1 disulphide [cytoplasm] <=> TRX1 disulphide [peroxisome]. oxidized thioredoxin transport, no gene assigned.
- TRX1 [cytoplasm] <=> TRX1 [peroxisome]. reduced thioredoxin transport, no gene assigned.
- L-tyrosine [cytoplasm] <=> L-tyrosine [peroxisome]. tyrosine transport, no gene assigned.
- H2O [cytoplasm] <=> H2O [peroxisome]. water diffusion, no gene assigned.
- butyrate [cytoplasm] <=> butyrate [peroxisome]. butyrate (n-C4:0) transport, cytoplasm-peroxisome, no gene assigned.
- hexanoate [cytoplasm] <=> hexanoate [peroxisome]. hexanoate (n-C6:0) transport, cytoplasm-peroxisome, no gene assigned.
- 3-(4-hydroxyphenyl)pyruvate [cytoplasm] + H+ [cytoplasm] <=> 3-(4-hydroxyphenyl)pyruvate [peroxisome] + H+ [peroxisome]. 3-(4-hydroxyphenyl)pyruvate transport, no gene assigned. added after Gapfilling (PR #185); seed:rxn09802; unknown transporter
- propionate [peroxisome] <=> propionate [cytoplasm]. propionate transport, cytosol, no gene assigned. added for FA ester pathways (PR #190)
- citrate [cytoplasm] + isocitrate [peroxisome] <=> citrate [peroxisome] + isocitrate [cytoplasm]. citrate/isocitrate antiport, no gene assigned.
- (S)-malate [cytoplasm] + citrate [peroxisome] <=> (S)-malate [peroxisome] + citrate [cytoplasm]. citrate/malate antiport, no gene assigned.
- (S)-malate [peroxisome] + oxaloacetate [cytoplasm] <=> (S)-malate [cytoplasm] + oxaloacetate [peroxisome]. malate/oxaloacetate shuttle, no gene assigned.